Folate biosynthesis in Shewanella violacea DSS12
Subsystem of KBase model GCF_000091325.1, a genome-scale metabolic model of Shewanella violacea DSS12. It holds 13 reactions and 14 genes.
The model file names no subsystems; reactions are grouped by the subsystem or pathway that their identifiers have in BiGG, VMH, KEGG or MetaCyc, so a group may be only a fragment of its pathway.

- L-Glutamine + Chorismate ⇌ L-Glutamate + ADC in the cytosol. chorismate:L-glutamine aminotransferase (EC 2.6.1.85), encoded by SVI_RS02325 or SVI_RS13235 or SVI_RS09485. KEGG R01716.
- ATP + L-Glutamate + Dihydropteroate → ADP + Phosphate + H+ + Dihydrofolate in the cytosol. 7,8-dihydropteroate:L-glutamate ligase (ADP-forming) (EC 6.3.2.12, 6.3.2.17), encoded by SVI_RS13550. KEGG R02237.
- ATP + L-Glutamate + Tetrahydrofolate → ADP + Phosphate + H+ + THF-L-glutamate in the cytosol. Tetrahydrofolate:L-glutamate gamma-ligase (ADP-forming) (EC 6.3.2.17), encoded by SVI_RS13550. KEGG R00942.
- ADC → Pyruvate + H+ + ABEE in the cytosol. 4-amino-4-deoxychorismate pyruvate-lyase (EC 4.1.3.38), encoded by SVI_RS12200. KEGG R05553.
- ABEE + 2-Amino-4-hydroxy-6-hydroxymethyl-7-8-dihydropteridinediphosphate → PPi + H+ + Dihydropteroate in the cytosol. 2-amino-4-hydroxy-6-hydroxymethyl-7,8-dihydropteridine-diphosphate:4-aminobenzoate 2-amino-4-hydroxydihydropteridine-6-methenyltransferase (EC 2.5.1.15), encoded by SVI_RS15540. KEGG R03067.
- ABEE + 6-hydroxymethyl dihydropterin ⇌ H2O + Dihydropteroate in the cytosol. 2-amino-4-hydroxy-6-hydroxymethyl-7,8-dihydropteridine:4-aminobenzoate 2-amino-4-hydroxydihydropteridine-6-methenyltransferase (EC 2.5.1.15), encoded by SVI_RS15540. KEGG R03066.
- H2O + GTP → Formamidopyrimidine nucleoside triphosphate in the cytosol. GTP 8,9-hydrolase (EC 3.5.4.16), encoded by SVI_RS19205. KEGG R00428.
- H2O + Formamidopyrimidine nucleoside triphosphate ⇌ Formate + H+ + 2,5-Diaminopyrimidine nucleoside triphosphate in the cytosol. formamidopyrimidine nucleoside triphosphate amidohydrolase (EC 3.5.4.16), encoded by SVI_RS19205. KEGG R05046.
- 2,5-Diaminopyrimidine nucleoside triphosphate ⇌ 2,5-Diamino-6-(5'-triphosphoryl-3',4'-trihydroxy-2'-oxopentyl)- amino-4-oxopyrimidine in the cytosol. 2,5-Diaminopyrimidine nucleoside triphosphate mutase (EC 3.5.4.16), encoded by SVI_RS19205. KEGG R05048.
- 2,5-Diamino-6-(5'-triphosphoryl-3',4'-trihydroxy-2'-oxopentyl)- amino-4-oxopyrimidine → H2O + 7,8-Dihydroneopterin 3'-triphosphate in the cytosol. 2-Amino-4-hydroxy-6-(erythro-1,2,3-trihydroxypropyl) dihydropteridine triphosphate hydrolase (EC 3.5.4.16), encoded by SVI_RS19205. KEGG R04639.
- 3 H2O + 7,8-Dihydroneopterin 3'-triphosphate → 3 Phosphate + 3 H+ + Dihydroneopterin in the cytosol. 2-Amino-4-hydroxy-6-(erythro-1,2,3-trihydroxypropyl) dihydropteridine triphosphate phosphohydrolase (alkaline optimum) (EC 3.1.3.1), encoded by SVI_RS17385 and SVI_RS20650 and SVI_RS04980 and SVI_RS04985. KEGG R04620.
- Dihydroneopterin ⇌ Glycolaldehyde + 6-hydroxymethyl dihydropterin in the cytosol. 2-amino-4-hydroxy-6-(D-erythro-1,2,3-trihydroxypropyl)-7,8-dihydropteridine glycolaldehyde-lyase (EC 4.1.2.25), encoded by SVI_RS04160. KEGG R03504.
- ATP + 6-hydroxymethyl dihydropterin ⇌ AMP + H+ + 2-Amino-4-hydroxy-6-hydroxymethyl-7-8-dihydropteridinediphosphate in the cytosol. ATP:2-amino-4-hydroxy-6-hydroxymethyl-7,8-dihydropteridine 6'-pyrophosphotransferase (EC 2.7.6.3), encoded by SVI_RS04165 and SVI_RS17090. KEGG R03503.

Genes: SVI_RS15540, SVI_RS04160, SVI_RS19205, SVI_RS04165, SVI_RS17090, SVI_RS17385, SVI_RS20650, SVI_RS04980, SVI_RS04985, SVI_RS12200, SVI_RS02325, SVI_RS13235, SVI_RS09485, SVI_RS13550